A KEGG organism pathway
Organism: Pseudomonas xanthosomatis (Prokaryotes > Bacteria > other Gammaproteobacteria > Pseudomonas) (part 1 of 2)
Genes are placed on KEGG's reference pathway by orthology. The organism may not use every step.

Reaction sequence 1
Step 1: beta-D-Glucose 6-phosphate <=> D-Glucono-1,5-lactone 6-phosphate. beta-D-Glucose 6-phosphate + NADP+ <=> D-Glucono-1,5-lactone 6-phosphate + NADPH + H+ (R02736, EC 1.1.1.363, 1.1.1.49). Catalysed by glucose-6-phosphate 1-dehydrogenase: zwf (KSS93_02230), zwf (KSS93_12780), zwf (KSS93_24155). Alternatively: beta-D-Glucose 6-phosphate + NAD+ <=> D-Glucono-1,5-lactone 6-phosphate + NADH + H+ (R10907, EC 1.1.1.363). Catalysed by glucose-6-phosphate 1-dehydrogenase: zwf.
Step 2: D-Glucono-1,5-lactone 6-phosphate <=> 6-Phospho-D-gluconate. D-Glucono-1,5-lactone 6-phosphate + H2O <=> 6-Phospho-D-gluconate (R02035, EC 3.1.1.31). Catalysed by 6-phosphogluconolactonase: pgl (KSS93_24150).
Step 3: 6-Phospho-D-gluconate <=> D-Ribulose 5-phosphate. 6-Phospho-D-gluconate + NADP+ <=> D-Ribulose 5-phosphate + CO2 + NADPH + H+ (R01528, EC 1.1.1.44). Catalysed by 6-phosphogluconate dehydrogenase: gnd (KSS93_12775). Alternatively: 6-Phospho-D-gluconate + NAD+ <=> D-Ribulose 5-phosphate + CO2 + NADH + H+ (R10221, EC 1.1.1.343). Catalysed by 6-phosphogluconate dehydrogenase: gnd.
Step 4: D-Ribulose 5-phosphate <=> D-Xylulose 5-phosphate (R01529, EC 5.1.3.1). Catalysed by ribulose-phosphate 3-epimerase: rpe (KSS93_05495).
Step 5: From the product of step 3: D-Ribulose 5-phosphate <=> D-Ribose 5-phosphate. D-Ribose 5-phosphate <=> D-Ribulose 5-phosphate (R01056, EC 5.3.1.6). Catalysed by ribose 5-phosphate isomerase A: rpiA (KSS93_00730).
Step 6: D-Ribose 5-phosphate + D-Xylulose 5-phosphate <=> Sedoheptulose 7-phosphate + D-Glyceraldehyde 3-phosphate. Sedoheptulose 7-phosphate + D-Glyceraldehyde 3-phosphate <=> D-Ribose 5-phosphate + D-Xylulose 5-phosphate (R01641, EC 2.2.1.1). Catalysed by transketolase: tkt (KSS93_04280), KSS93_14930, KSS93_14935.
Step 7: Sedoheptulose 7-phosphate + D-Glyceraldehyde 3-phosphate <=> D-Erythrose 4-phosphate + D-Fructose 6-phosphate (R08575, EC 2.2.1.2). Catalysed by transaldolase: tal (KSS93_12030).
Step 8: D-Erythrose 4-phosphate + D-Xylulose 5-phosphate <=> D-Fructose 6-phosphate + D-Glyceraldehyde 3-phosphate. D-Fructose 6-phosphate + D-Glyceraldehyde 3-phosphate <=> D-Erythrose 4-phosphate + D-Xylulose 5-phosphate (R01067, EC 2.2.1.1). Catalysed by transketolase: tkt, KSS93_14930, KSS93_14935.
Step 9: D-Fructose 6-phosphate <=> alpha-D-Glucose 6-phosphate. alpha-D-Glucose 6-phosphate <=> D-Fructose 6-phosphate (R13199, EC 5.3.1.9). Catalysed by glucose-6-phosphate isomerase: pgi (KSS93_07015).
Step 10: alpha-D-Glucose 6-phosphate <=> beta-D-Glucose 6-phosphate (R02739, EC 5.1.3.15, 5.3.1.9). Catalysed by glucose-6-phosphate 1-epimerase: KSS93_02335; glucose-6-phosphate isomerase: pgi.

Reaction sequence 2 (genes listed for only part of it)
Step 1: L-Lysine <=> 5-Aminopentanamide. L-Lysine + Oxygen <=> 5-Aminopentanamide + CO2 + H2O (R00449, EC 1.13.12.2). Catalysed by lysine 2-monooxygenase: KSS93_05305.
Step 2: 5-Aminopentanamide <=> 5-Aminopentanoate. 5-Aminopentanamide + H2O <=> 5-Aminopentanoate + Ammonia (R02273, EC 3.5.1.30). Catalysed by 5-aminopentanamidase: KSS93_05300.
Step 3: 5-Aminopentanoate <=> 5-Oxopentanoate. 5-Aminopentanoate + 2-Oxoglutarate <=> 5-Oxopentanoate + L-Glutamate (R02274, EC 2.6.1.48). Catalysed by 5-aminovalerate/4-aminobutyrate aminotransferase: gabT (KSS93_03135).
Step 4: 5-Oxopentanoate <=> Glutarate. 5-Oxopentanoate + NAD+ + H2O <=> Glutarate + NADH + H+ (R02401, EC 1.2.1.20). Catalysed by succinate-semialdehyde dehydrogenase / glutarate-semialdehyde dehydrogenase: gabD (KSS93_03130).
Step 5: Glutarate + 2-Oxoglutarate <=> (S)-2-Hydroxyglutarate + Succinate. Reaction R12216. No gene is listed for this step.
Step 6: (S)-2-Hydroxyglutarate <=> 2-Oxoglutarate. Reaction R12217. No gene is listed for this step.
Step 7: From the product of step 4: Glutarate <=> Glutaryl-CoA. Glutarate + Succinyl-CoA <=> Glutaryl-CoA + Succinate (R13035, EC 2.8.3.-). Catalysed by glutaryl-CoA transferase: KSS93_01375.
Step 8: Glutaryl-CoA <=> Crotonoyl-CoA. Glutaryl-CoA + Electron-transferring flavoprotein <=> Crotonoyl-CoA + Reduced electron-transferring flavoprotein + CO2 (R02488, EC 1.3.8.6). Catalysed by glutaryl-CoA dehydrogenase: KSS93_01380.
Step 9: Crotonoyl-CoA <=> (S)-3-Hydroxybutanoyl-CoA. (S)-3-Hydroxybutanoyl-CoA <=> Crotonoyl-CoA + H2O (R03026, EC 4.2.1.17). Catalysed by enoyl-CoA hydratase: KSS93_20405; 3-hydroxyacyl-CoA dehydrogenase / enoyl-CoA hydratase / 3-hydroxybutyryl-CoA epimerase / enoyl-CoA isomerase: fadB (KSS93_11865).
Step 10: (S)-3-Hydroxybutanoyl-CoA <=> Acetoacetyl-CoA. (S)-3-Hydroxybutanoyl-CoA + NAD+ <=> Acetoacetyl-CoA + NADH + H+ (R01975, EC 1.1.1.35). Catalysed by 3-hydroxyacyl-CoA dehydrogenase / enoyl-CoA hydratase / 3-hydroxybutyryl-CoA epimerase / enoyl-CoA isomerase: fadB.
Step 11: Acetoacetyl-CoA <=> Acetyl-CoA. 2 Acetyl-CoA <=> CoA + Acetoacetyl-CoA (R00238, EC 2.3.1.16, 2.3.1.9). Catalysed by acetyl-CoA C-acetyltransferase: KSS93_07455, KSS93_13585, KSS93_17025, KSS93_20415, KSS93_26255; acetyl-CoA acyltransferase: fadA (KSS93_11870).

Reaction sequence 3
Step 1: Oxaloacetate + Propanoyl-CoA <=> 2-Methylcitrate. 2-Methylcitrate + CoA <=> Propanoyl-CoA + Oxaloacetate + H2O (R00931, EC 2.3.3.5). Catalysed by 2-methylcitrate synthase: prpC (KSS93_12500).
Step 2: 2-Methylcitrate <=> 2-Methyl-trans-aconitate. 2-Methylcitrate <=> 2-Methyl-trans-aconitate + H2O (R11263, EC 4.2.1.117). Catalysed by 2-methylcitrate dehydratase (2-methyl-trans-aconitate forming): acnD (KSS93_12505).
Step 3: 2-Methyl-trans-aconitate <=> (Z)-But-2-ene-1,2,3-tricarboxylate (R11264, EC 5.3.3.-). Catalysed by 2-methylaconitate isomerase: prpF (KSS93_12510).
Step 4: (Z)-But-2-ene-1,2,3-tricarboxylate <=> (2S,3R)-3-Hydroxybutane-1,2,3-tricarboxylate. (2S,3R)-3-Hydroxybutane-1,2,3-tricarboxylate <=> (Z)-But-2-ene-1,2,3-tricarboxylate + H2O (R04425, EC 4.2.1.99). Catalysed by aconitate hydratase 2 / 2-methylisocitrate dehydratase: acnB (KSS93_12515); aconitate hydratase A / 2-methylisocitrate dehydratase: acnA (KSS93_11745).
Step 5: (2S,3R)-3-Hydroxybutane-1,2,3-tricarboxylate <=> Succinate. (2S,3R)-3-Hydroxybutane-1,2,3-tricarboxylate <=> Pyruvate + Succinate (R00409, EC 4.1.3.30). Catalysed by isocitrate/methylisocitrate lyase: aceA (KSS93_20060); methylisocitrate lyase: prpB (KSS93_12495).
Step 6: Succinate <=> Fumarate. Quinone + Succinate <=> Hydroquinone + Fumarate (R02164, EC 1.3.5.1). Catalysed by succinate dehydrogenase flavoprotein subunit: sdhA (KSS93_20810); succinate dehydrogenase iron-sulfur subunit: KSS93_20805; succinate dehydrogenase cytochrome b subunit: sdhC (KSS93_20820); succinate dehydrogenase membrane anchor subunit: sdhD (KSS93_20815).
Step 7: Fumarate <=> (S)-Malate. (S)-Malate <=> Fumarate + H2O (R01082, EC 4.2.1.2). Catalysed by fumarate hydratase, class I: KSS93_08430; fumarate hydratase, class II: KSS93_10280, KSS93_24520.
Step 8: (S)-Malate <=> Oxaloacetate. (S)-Malate + Quinone <=> Oxaloacetate + Hydroquinone (R00361, EC 1.1.5.4). Catalysed by malate dehydrogenase (quinone): KSS93_11785, mqo (KSS93_14330), mqo (KSS93_22865), mqo (KSS93_25455).

Reaction sequence 4
Step 1: beta-D-Glucose 6-phosphate <=> D-Glucono-1,5-lactone 6-phosphate. Reaction R02736 (zwf), as in step 1 of reaction sequence 1.
Step 2: D-Glucono-1,5-lactone 6-phosphate <=> 6-Phospho-D-gluconate. Reaction R02035 (pgl), as in step 2 of reaction sequence 1.
Step 3: 6-Phospho-D-gluconate <=> 2-Dehydro-3-deoxy-6-phospho-D-gluconate. 6-Phospho-D-gluconate <=> 2-Dehydro-3-deoxy-6-phospho-D-gluconate + H2O (R02036, EC 4.2.1.12). Catalysed by phosphogluconate dehydratase: edd (KSS93_24215).
Step 4: 2-Dehydro-3-deoxy-6-phospho-D-gluconate <=> D-Glyceraldehyde 3-phosphate + Pyruvate (R05605, EC 4.1.2.14). Catalysed by 2-dehydro-3-deoxyphosphogluconate aldolase / (4S)-4-hydroxy-2-oxoglutarate aldolase: KSS93_24145.

Reaction sequence 5
Step 1: Sulfate <=> Adenylyl sulfate. ATP + Sulfate <=> Diphosphate + Adenylyl sulfate (R00529, EC 2.7.7.4). Catalysed by bifunctional enzyme CysN/CysC: cysN (KSS93_07875); sulfate adenylyltransferase subunit 2: cysD (KSS93_07870).
Step 2: Adenylyl sulfate <=> 3'-Phosphoadenylyl sulfate. ATP + Adenylyl sulfate <=> ADP + 3'-Phosphoadenylyl sulfate (R00509, EC 2.7.1.25). Catalysed by bifunctional enzyme CysN/CysC: cysN.
Step 3: 3'-Phosphoadenylyl sulfate <=> Sulfite. Thioredoxin + 3'-Phosphoadenylyl sulfate <=> Thioredoxin disulfide + Sulfite + Adenosine 3',5'-bisphosphate (R02021, EC 1.8.4.8). Catalysed by phosphoadenosine phosphosulfate reductase: KSS93_12465.
Step 4: Sulfite <=> Hydrogen sulfide. Hydrogen sulfide + 3 NADP+ + 3 H2O <=> Sulfite + 3 NADPH + 3 H+ (R00858, EC 1.8.1.2). Catalysed by sulfite reductase (NADPH) flavoprotein alpha-component: KSS93_09975, KSS93_24790; sulfite reductase (NADPH) hemoprotein beta-component: KSS93_13990.

Reaction sequence 6 (genes listed for only part of it)
Step 1: CO2 + D-Ribulose 1,5-bisphosphate <=> 3-Phospho-D-glycerate. Reaction R00024. No gene is listed for this step.
Step 2: 3-Phospho-D-glycerate <=> 3-Phospho-D-glyceroyl phosphate. ATP + 3-Phospho-D-glycerate <=> ADP + 3-Phospho-D-glyceroyl phosphate (R01512, EC 2.7.2.3). Catalysed by phosphoglycerate kinase: KSS93_04290.
Step 3: 3-Phospho-D-glyceroyl phosphate <=> D-Glyceraldehyde 3-phosphate. D-Glyceraldehyde 3-phosphate + Orthophosphate + NAD+ <=> 3-Phospho-D-glyceroyl phosphate + NADH + H+ (R01061, EC 1.2.1.12). Catalysed by glyceraldehyde 3-phosphate dehydrogenase (phosphorylating): KSS93_11935, gap (KSS93_24220).
Step 4: D-Glyceraldehyde 3-phosphate <=> Glycerone phosphate (R01015, EC 5.3.1.1). Catalysed by triosephosphate isomerase (TIM): tpiA (KSS93_06930).
Step 5: D-Glyceraldehyde 3-phosphate + Glycerone phosphate <=> D-Fructose 1,6-bisphosphate. D-Fructose 1,6-bisphosphate <=> Glycerone phosphate + D-Glyceraldehyde 3-phosphate (R01068, EC 4.1.2.13). Catalysed by fructose-bisphosphate aldolase, class II: fba (KSS93_04305).
Step 6: D-Fructose 1,6-bisphosphate <=> D-Fructose 6-phosphate. D-Fructose 1,6-bisphosphate + H2O <=> D-Fructose 6-phosphate + Orthophosphate (R00762, EC 3.1.3.11). Catalysed by fructose-1,6-bisphosphatase I: KSS93_03895.
Step 7: D-Fructose 6-phosphate + D-Glyceraldehyde 3-phosphate <=> D-Erythrose 4-phosphate + D-Xylulose 5-phosphate. Reaction R01067 (tkt, KSS93_14930, KSS93_14935), as in step 8 of reaction sequence 1.
Step 8: D-Erythrose 4-phosphate + Glycerone phosphate <=> Sedoheptulose 1,7-bisphosphate. Sedoheptulose 1,7-bisphosphate <=> Glycerone phosphate + D-Erythrose 4-phosphate (R01829, EC 4.1.2.13). Catalysed by fructose-bisphosphate aldolase, class II: fba.
Step 9: From the product of step 7: D-Erythrose 4-phosphate + D-Fructose 6-phosphate <=> Sedoheptulose 7-phosphate + D-Glyceraldehyde 3-phosphate. Reaction R08575 (tal), as in step 7 of reaction sequence 1.
Step 10: From the product of step 8: Sedoheptulose 1,7-bisphosphate <=> Sedoheptulose 7-phosphate. Reaction R01845. No gene is listed for this step.
Step 11: Sedoheptulose 7-phosphate + D-Glyceraldehyde 3-phosphate <=> D-Ribose 5-phosphate + D-Xylulose 5-phosphate. Reaction R01641 (tkt, KSS93_14930, KSS93_14935), as in step 6 of reaction sequence 1.
Step 12: D-Ribose 5-phosphate <=> D-Ribulose 5-phosphate. Reaction R01056 (rpiA), as in step 5 of reaction sequence 1.
Step 13: From the product of step 11: D-Xylulose 5-phosphate <=> D-Ribulose 5-phosphate. Reaction R01529 (rpe), as in step 4 of reaction sequence 1.
Step 14: D-Ribulose 5-phosphate <=> D-Ribulose 1,5-bisphosphate. Reaction R01523. No gene is listed for this step.

Reaction sequence 7 (genes listed for only part of it)
Step 1: Acetyl-CoA <=> Pyruvate. Reaction R01196 or R10866. No gene is listed for this step.
Step 2: Pyruvate <=> Phosphoenolpyruvate. ATP + Pyruvate + H2O <=> AMP + Phosphoenolpyruvate + Orthophosphate (R00199, EC 2.7.9.2). Catalysed by pyruvate, water dikinase: ppsA (KSS93_11585).
Step 3: Phosphoenolpyruvate <=> Oxaloacetate. Orthophosphate + Oxaloacetate <=> H2O + Phosphoenolpyruvate + CO2 (R00345, EC 4.1.1.31). Catalysed by phosphoenolpyruvate carboxylase: ppc (KSS93_23740).
- Alternative to steps 2-3: Pyruvate <=> Oxaloacetate. ATP + Pyruvate + HCO3- <=> ADP + Orthophosphate + Oxaloacetate (R00344, EC 6.4.1.1). Catalysed by pyruvate carboxylase subunit A: KSS93_02250; pyruvate carboxylase subunit B: oadA (KSS93_02255).
Step 4: Oxaloacetate <=> (S)-Malate. Reaction R00342. No gene is listed for this step.
Step 5: (S)-Malate <=> Fumarate. Reaction R01082 (KSS93_08430, KSS93_10280, KSS93_24520), as in step 7 of reaction sequence 3.
Step 6: Fumarate <=> Succinate. Reaction R02164 (sdhA, KSS93_20805, sdhC, sdhD), as in step 6 of reaction sequence 3.
Step 7: Succinate <=> Succinyl-CoA. ATP + Succinate + CoA <=> ADP + Orthophosphate + Succinyl-CoA (R00405, EC 6.2.1.5). Catalysed by succinyl-CoA synthetase alpha subunit: sucD (KSS93_20780); succinyl-CoA synthetase beta subunit: sucC (KSS93_20785).
Step 8: Succinyl-CoA <=> 2-Oxoglutarate. Reaction R01197. No gene is listed for this step.
Step 9: 2-Oxoglutarate <=> Isocitrate. Isocitrate + NADP+ <=> 2-Oxoglutarate + CO2 + NADPH + H+ (R00267, EC 1.1.1.42). Catalysed by isocitrate dehydrogenase: KSS93_13495, icd (KSS93_13500).
Step 10: Isocitrate <=> cis-Aconitate. Isocitrate <=> cis-Aconitate + H2O (R01900, EC 4.2.1.3). Catalysed by aconitate hydratase: acnA; aconitate hydratase 2 / 2-methylisocitrate dehydratase: acnB.
Step 11: cis-Aconitate <=> Citrate. Citrate <=> cis-Aconitate + H2O (R01325, EC 4.2.1.3). Catalysed by aconitate hydratase: acnA; aconitate hydratase 2 / 2-methylisocitrate dehydratase: acnB.
Step 12: Citrate <=> (3S)-Citryl-CoA. Reaction R01322. No gene is listed for this step.
Step 13: (3S)-Citryl-CoA <=> Oxaloacetate + Acetyl-CoA. Reaction R00354. No gene is listed for this step.

Reaction sequence 8 (genes listed for only part of it)
Step 1: L-Lysine <=> D-Lysine. Reaction R00460. No gene is listed for this step.
Step 2: D-Lysine <=> 6-Amino-2-oxohexanoate. Reaction R13034. No gene is listed for this step.
Step 3: 6-Amino-2-oxohexanoate => Delta1-Piperideine-2-carboxylate. 6-Amino-2-oxohexanoate <=> Delta1-Piperideine-2-carboxylate + H2O (R04175). Non-enzymatic.
Step 4: Delta1-Piperideine-2-carboxylate <=> L-Pipecolate. L-Pipecolate + NADP+ <=> Delta1-Piperideine-2-carboxylate + NADPH + H+ (R02203, EC 1.5.1.21). Catalysed by delta1-piperideine-2-carboxylate reductase: KSS93_19090.
Step 5: L-Pipecolate <=> (S)-2,3,4,5-Tetrahydropyridine-2-carboxylate. (S)-2,3,4,5-Tetrahydropyridine-2-carboxylate <=> L-Pipecolate (R08414). Catalysed by L-pipecolate oxidase: KSS93_02715.
Step 6: (S)-2,3,4,5-Tetrahydropyridine-2-carboxylate => L-2-Aminoadipate 6-semialdehyde. Reaction R02317. No gene is listed for this step.
Step 7: L-2-Aminoadipate 6-semialdehyde <=> L-2-Aminoadipate (R13037). Catalysed by L-aminoadipate-semialdehyde dehydrogenase: KSS93_02710.
Step 8: L-2-Aminoadipate <=> 2-Oxoadipate. L-2-Aminoadipate + 2-Oxoglutarate <=> 2-Oxoadipate + L-Glutamate (R01939, EC 2.6.1.39). Catalysed by 2-aminoadipate transaminase: KSS93_20030.
Step 9: 2-Oxoadipate <=> (R)-2-Hydroxyglutarate. 2-Oxoadipate + Oxygen <=> (R)-2-Hydroxyglutarate + CO2 (R13011, EC 1.13.11.93). Catalysed by 2-oxoadipate dioxygenase/decarboxylase: KSS93_02700.
Step 10: (R)-2-Hydroxyglutarate <=> 2-Oxoglutarate (R13036, EC 1.1.-.-). Catalysed by (R)-2-hydroxyglutarate dehydrogenase: KSS93_22130.
Step 11: 2-Oxoglutarate <=> Succinate. Reaction R12216. No gene is listed for this step.

Reaction sequence 9 (genes listed for only part of it)
Step 1: Glycine <=> L-Serine. 5,10-Methylenetetrahydrofolate + Glycine + H2O <=> Tetrahydrofolate + L-Serine (R00945, EC 2.1.2.1). Catalysed by glycine hydroxymethyltransferase: KSS93_00105, KSS93_25835.
Step 2: L-Serine <=> Hydroxypyruvate. Reaction R00588. No gene is listed for this step.
Step 3: Hydroxypyruvate <=> D-Glycerate. D-Glycerate + NAD+ <=> Hydroxypyruvate + NADH + H+ (R01388, EC 1.1.1.29, 1.1.1.81). Catalysed by glycerate dehydrogenase: KSS93_18885, KSS93_25390; glyoxylate/hydroxypyruvate/2-ketogluconate reductase: KSS93_07640.
Step 4: D-Glycerate <=> 2-Phospho-D-glycerate. D-Glycerate + ATP <=> 2-Phospho-D-glycerate + ADP (R08572, EC 2.7.1.165). Catalysed by glycerate 2-kinase: KSS93_17380; glycerate 2-kinase: KSS93_21395.
Step 5: 2-Phospho-D-glycerate <=> Phosphoenolpyruvate. 2-Phospho-D-glycerate <=> Phosphoenolpyruvate + H2O (R00658, EC 4.2.1.11). Catalysed by enolase 1/2/3: eno (KSS93_23405).
Step 6: Phosphoenolpyruvate <=> Oxaloacetate. Reaction R00345 (ppc), as in step 3 of reaction sequence 7.
Step 7: Oxaloacetate <=> (S)-Malate. Reaction R00342. No gene is listed for this step.
Step 8: (S)-Malate <=> L-Malyl-CoA. Reaction R01256. No gene is listed for this step.
Step 9: L-Malyl-CoA <=> Glyoxylate. Reaction R00473. No gene is listed for this step.
Step 10: Glyoxylate <=> Glycine. Reaction R00588. No gene is listed for this step.

Reaction sequence 10 (genes listed for only part of it)
Step 1: L-Aspartate <=> 4-Phospho-L-aspartate. ATP + L-Aspartate <=> ADP + 4-Phospho-L-aspartate (R00480, EC 2.7.2.4). Catalysed by aspartate kinase: KSS93_22030.
Step 2: 4-Phospho-L-aspartate <=> L-Aspartate 4-semialdehyde. L-Aspartate 4-semialdehyde + Orthophosphate + NADP+ <=> 4-Phospho-L-aspartate + NADPH + H+ (R02291, EC 1.2.1.11). Catalysed by aspartate-semialdehyde dehydrogenase: asd (KSS93_11330).
Step 3: L-Aspartate 4-semialdehyde <=> L-2,4-Diaminobutanoate. L-Glutamate + L-Aspartate 4-semialdehyde <=> 2-Oxoglutarate + L-2,4-Diaminobutanoate (R06977, EC 2.6.1.76). Catalysed by diaminobutyrate-2-oxoglutarate transaminase: KSS93_13480, KSS93_20935.
Step 4: L-2,4-Diaminobutanoate <=> N(gamma)-Acetyldiaminobutyrate. Reaction R06978. No gene is listed for this step.
Step 5: N(gamma)-Acetyldiaminobutyrate <=> Ectoine. Reaction R06979. No gene is listed for this step.

Further reactions
- Acetyl-CoA <=> Malonyl-CoA. ATP + Acetyl-CoA + HCO3- <=> ADP + Orthophosphate + Malonyl-CoA (R00742, EC 6.4.1.2). Catalysed by acetyl-CoA carboxylase, biotin carboxylase subunit: accC (KSS93_05030); acetyl-CoA carboxylase carboxyl transferase subunit alpha: KSS93_23425; acetyl-CoA carboxylase carboxyl transferase subunit beta: accD (KSS93_11365); acetyl-CoA carboxylase biotin carboxyl carrier protein: accB (KSS93_05035); acetyl-CoA/propionyl-CoA/long-chain acyl-CoA carboxylase, biotin carboxylase, biotin carboxyl carrier protein: KSS93_13745.
- 3-Hydroxypropionyl-CoA <=> Propenoyl-CoA. 3-Hydroxypropionyl-CoA <=> Propenoyl-CoA + H2O (R03045, EC 4.2.1.17). Catalysed by enoyl-CoA hydratase: KSS93_20405; 3-hydroxyacyl-CoA dehydrogenase / enoyl-CoA hydratase / 3-hydroxybutyryl-CoA epimerase / enoyl-CoA isomerase: fadB.
- Propenoyl-CoA <=> Propanoyl-CoA. Propanoyl-CoA + NADP+ <=> Propenoyl-CoA + NADPH + H+ (R00919, EC 1.3.1.-). Catalysed by acrylyl-CoA reductase (NADPH): KSS93_18360.
- Propanoyl-CoA <=> (S)-Methylmalonyl-CoA. ATP + Propanoyl-CoA + HCO3- <=> ADP + Orthophosphate + (S)-Methylmalonyl-CoA (R01859, EC 6.4.1.3). Catalysed by acetyl-CoA/propionyl-CoA/long-chain acyl-CoA carboxylase, biotin carboxylase, biotin carboxyl carrier protein: KSS93_13745.
- Oxaloacetate + Acetyl-CoA <=> Citrate. Citrate + CoA <=> Acetyl-CoA + H2O + Oxaloacetate (R00351, EC 2.3.3.1, 2.3.3.5). Catalysed by citrate synthase: gltA (KSS93_20825); 2-methylcitrate synthase: prpC.
- Isocitrate <=> Oxalosuccinate. Isocitrate + NADP+ <=> Oxalosuccinate + NADPH + H+ (R01899, EC 1.1.1.42). Catalysed by isocitrate dehydrogenase: KSS93_13495, icd.
- Oxalosuccinate <=> 2-Oxoglutarate. Oxalosuccinate <=> 2-Oxoglutarate + CO2 (R00268, EC 1.1.1.42). Catalysed by isocitrate dehydrogenase: KSS93_13495, icd.
- 2-Oxoglutarate <=> L-Glutamate. L-Glutamate + NADP+ + H2O <=> 2-Oxoglutarate + Ammonia + NADPH + H+ (R00248, EC 1.4.1.13, 1.4.1.4). Catalysed by glutamate dehydrogenase (NADP+): gdhA (KSS93_25815); glutamate synthase (NADPH) large chain: gltB (KSS93_03730); glutamate synthase (NADPH) small chain: KSS93_03735.
- 5-Carboxy-2-pentenoyl-CoA <=> (3S)-3-Hydroxyadipyl-CoA. 5-Carboxy-2-pentenoyl-CoA + H2O <=> (3S)-3-Hydroxyadipyl-CoA (R06942, EC 4.2.1.17). Catalysed by enoyl-CoA hydratase: KSS93_20405; 3-hydroxyacyl-CoA dehydrogenase / enoyl-CoA hydratase / 3-hydroxybutyryl-CoA epimerase / enoyl-CoA isomerase: fadB.
- (3S)-3-Hydroxyadipyl-CoA <=> 3-Oxoadipyl-CoA. (3S)-3-Hydroxyadipyl-CoA + NAD+ <=> 3-Oxoadipyl-CoA + NADH + H+ (R06941, EC 1.1.1.157, 1.1.1.35). Catalysed by 3-hydroxybutyryl-CoA dehydrogenase: KSS93_17030; 3-hydroxyacyl-CoA dehydrogenase / enoyl-CoA hydratase / 3-hydroxybutyryl-CoA epimerase / enoyl-CoA isomerase: fadB.
- 3-Oxoadipyl-CoA <=> Succinyl-CoA. Succinyl-CoA + Acetyl-CoA <=> CoA + 3-Oxoadipyl-CoA (R00829, EC 2.3.1.16, 2.3.1.174). Catalysed by acetyl-CoA acyltransferase: fadA; 3-oxoadipyl-CoA thiolase: pcaF (KSS93_08525).
- Acetyl phosphate <=> Acetyl-CoA. Acetyl-CoA + Orthophosphate <=> CoA + Acetyl phosphate (R00230, EC 2.3.1.8). Catalysed by phosphate acetyltransferase: pta (KSS93_25330).
- Acetate <=> Acetyl-CoA. ATP + Acetate + CoA <=> AMP + Diphosphate + Acetyl-CoA (R00235, EC 6.2.1.1). Catalysed by acetyl-CoA synthetase: acs (KSS93_07010), KSS93_20425, acs (KSS93_22100).
- 10-Formyltetrahydrofolate <=> 5,10-Methenyltetrahydrofolate. 5,10-Methenyltetrahydrofolate + H2O <=> 10-Formyltetrahydrofolate + H+ (R01655, EC 3.5.4.9). Catalysed by methylenetetrahydrofolate dehydrogenase (NADP+) / methenyltetrahydrofolate cyclohydrolase: folD (KSS93_12285), folD (KSS93_19170).
- 5,10-Methenyltetrahydrofolate <=> 5,10-Methylenetetrahydrofolate. 5,10-Methylenetetrahydrofolate + NADP+ <=> 5,10-Methenyltetrahydrofolate + NADPH (R01220, EC 1.5.1.5). Catalysed by methylenetetrahydrofolate dehydrogenase (NADP+) / methenyltetrahydrofolate cyclohydrolase: folD.
- 5,10-Methylenetetrahydrofolate <=> 5-Methyltetrahydrofolate. 5-Methyltetrahydrofolate + NAD+ <=> 5,10-Methylenetetrahydrofolate + NADH + H+ (R07168, EC 1.5.1.54). Catalysed by methylenetetrahydrofolate reductase (NADH): metF (KSS93_04220), KSS93_07430.
- 5-Aminopentanal <=> 5-Aminopentanoate. 5-Aminopentanal + NAD+ + H2O <=> 5-Aminopentanoate + NADH + H+ (R12215, EC 1.2.1.19). Catalysed by aminobutyraldehyde dehydrogenase: KSS93_23840, KSS93_23865.
- 5-Carboxymethyl-2-hydroxymuconate <=> 5-Carboxy-2-oxohept-3-enedioate (R04379, EC 5.3.3.10). Catalysed by 5-carboxymethyl-2-hydroxymuconate isomerase: KSS93_18545.
- 3-Oxopropanoate <=> Acetyl-CoA. 3-Oxopropanoate + CoA + NAD+ <=> Acetyl-CoA + CO2 + NADH + H+ (R00705, EC 1.2.1.18, 1.2.1.27). Catalysed by malonate-semialdehyde dehydrogenase (acetylating) / methylmalonate-semialdehyde dehydrogenase: KSS93_19745, KSS93_26110, KSS93_26175.
- 3-Oxopropanoate <=> Acetyl-CoA. 3-Oxopropanoate + CoA + NADP+ <=> Acetyl-CoA + CO2 + NADPH + H+ (R00706, EC 1.2.1.18). Catalysed by malonate-semialdehyde dehydrogenase (acetylating) / methylmalonate-semialdehyde dehydrogenase: KSS93_19745, KSS93_26110, KSS93_26175.
- Oxaloacetate <=> Phosphoenolpyruvate. ATP + Oxaloacetate <=> ADP + Phosphoenolpyruvate + CO2 (R00341, EC 4.1.1.49). Catalysed by phosphoenolpyruvate carboxykinase (ATP): KSS93_03335.
- (S)-Malate <=> Pyruvate + CO2. (S)-Malate + NADP+ <=> Pyruvate + CO2 + NADPH + H+ (R00216, EC 1.1.1.40). Catalysed by malate dehydrogenase (oxaloacetate-decarboxylating)(NADP+): KSS93_03685.
- 2-Oxo-2,3-dihydrofuran-5-acetate <=> 3-Oxoadipate. 2-Oxo-2,3-dihydrofuran-5-acetate + H2O <=> 3-Oxoadipate (R02991, EC 3.1.1.24). Catalysed by 3-oxoadipate enol-lactonase: pcaD (KSS93_08540).
- 3-(Methylthio)propanoyl-CoA <=> 3-(Methylthio)acryloyl-CoA. 3-(Methylthio)propanoyl-CoA + Acceptor <=> 3-(Methylthio)acryloyl-CoA + Reduced acceptor (R11130, EC 1.3.99.41). Catalysed by 3-(methylsulfanyl)propanoyl-CoA dehydrogenase: KSS93_05235, KSS93_05245.
- Nitrite <=> Nitric oxide. Nitric oxide + H2O + Ferricytochrome c <=> Nitrite + Ferrocytochrome c + H+ (R00783, EC 1.7.2.1). Catalysed by nitrite reductase (NO-forming): nirK (KSS93_00430).
- Nitrite <=> Nitric oxide. Nitric oxide + H2O + Oxidized azurin <=> Nitrite + Reduced azurin + H+ (R00785, EC 1.7.2.1). Catalysed by nitrite reductase (NO-forming): nirK.
- Nitrite <=> Ammonia. Ammonia + 3 NAD+ + 2 H2O <=> Nitrite + 3 NADH + 3 H+ (R00787, EC 1.7.1.15). Catalysed by nitrite reductase (NADH) large subunit: nirB (KSS93_09980); nitrite reductase (NADH) small subunit: nirD (KSS93_09985).
- Hydrogen sulfide <=> Sulfur. Hydrogen sulfide + 2 Ferricytochrome c <=> Sulfur + 2 Ferrocytochrome c + 2 H+ (R09499, EC 1.8.2.3). Catalysed by sulfide dehydrogenase [flavocytochrome c] flavoprotein chain: KSS93_07935.
- Acetaldehyde <=> Acetate. Acetaldehyde + NADP+ + H2O <=> Acetate + NADPH + H+ (R00711, EC 1.2.1.-). Catalysed by aldehyde dehydrogenase: KSS93_06235.
- Glycolaldehyde <=> Glycolate. Glycolaldehyde + NAD+ + H2O <=> Glycolate + NADH + H+ (R01333, EC 1.2.1.21). Catalysed by lactaldehyde dehydrogenase / glycolaldehyde dehydrogenase: aldA (KSS93_18225).
- Glycolate <=> Glyoxylate. Glycolate + NADP+ <=> Glyoxylate + NADPH + H+ (R00465, EC 1.1.1.79). Catalysed by glyoxylate/hydroxypyruvate/2-ketogluconate reductase: KSS93_07640.
- Glycolate <=> Glyoxylate. Glycolate + Oxygen <=> Glyoxylate + Hydrogen peroxide (R00475, EC 1.1.3.15). Catalysed by glycolate dehydrogenase FAD-linked subunit: glcD (KSS93_15890); glycolate dehydrogenase FAD-binding subunit: glcE (KSS93_15895); glycolate dehydrogenase iron-sulfur subunit: glcF (KSS93_15900).
- Glycolate <=> Glyoxylate. Glycolate + Acceptor <=> Glyoxylate + Reduced acceptor (R00476, EC 1.1.99.14). Catalysed by glycolate dehydrogenase FAD-linked subunit: glcD; glycolate dehydrogenase FAD-binding subunit: glcE; glycolate dehydrogenase iron-sulfur subunit: glcF.
- Glycolate <=> Glyoxylate. Glycolate + NAD+ <=> Glyoxylate + NADH + H+ (R00717, EC 1.1.1.29). Catalysed by glycerate dehydrogenase: KSS93_18885, KSS93_25390.
- Succinate <=> Succinyl-CoA. Succinyl-CoA + Acetate <=> Acetyl-CoA + Succinate (R10343, EC 2.8.3.18). Catalysed by succinyl-CoA:acetate CoA-transferase: KSS93_01405.
- Fumarate + Acetoacetate <=> 4-Fumarylacetoacetate. Acetoacetate + Fumarate <=> 4-Fumarylacetoacetate + H2O (R01364, EC 3.7.1.2). Catalysed by fumarylacetoacetase: fahA (KSS93_07540).
- (S)-Malate <=> Glyoxylate. (S)-Malate + CoA <=> Acetyl-CoA + H2O + Glyoxylate (R00472, EC 2.3.3.9). Catalysed by malate synthase: KSS93_05165.
- Pyruvate <=> Phosphoenolpyruvate. ATP + Pyruvate <=> ADP + Phosphoenolpyruvate (R00200, EC 2.7.1.40). Catalysed by pyruvate kinase: pyk (KSS93_08440), pyk (KSS93_21400).
- Phosphonoacetaldehyde <=> Acetaldehyde. Phosphonoacetaldehyde + H2O <=> Acetaldehyde + Orthophosphate (R00747, EC 3.11.1.1). Catalysed by phosphonoacetaldehyde hydrolase: KSS93_20450.
- Pyruvate <=> Acetyl-CoA. Pyruvate + CoA + NAD+ <=> Acetyl-CoA + CO2 + NADH + H+ (R00209, EC 1.2.1.104). Catalysed by pyruvate dehydrogenase E1 component: aceE (KSS93_05075); dihydrolipoyl dehydrogenase: lpdA (KSS93_02140), lpdA (KSS93_20790), lpdA (KSS93_21960); pyruvate dehydrogenase E2 component (dihydrolipoyllysine-residue acetyltransferase): aceF (KSS93_05070).
- Pyruvate + Succinate semialdehyde <=> 2,4-Dihydroxyhept-2-enedioate. Succinate semialdehyde + Pyruvate <=> 2,4-Dihydroxyhept-2-enedioate (R01647, EC 4.1.2.52). Catalysed by 4-hydroxy-2-oxoheptanedioate aldolase: KSS93_15860.

This pathway is Microbial metabolism in diverse environments - Pseudomonas xanthosomatis.
KEGG pathway pxa01120
Class: Pathway map
